P_propionicum_lvdh.xml (llvdrhau/Alquimia_Biorefinery_design_and_optimisation): Exchange (part 5 of 8)
Organism: an organism or community that the file does not name
1199 reactions and 628 genes.

reaction | equation | compartment | EC | gene rule | PMID
rxn11650_c0: cob(II)yrinic acid-a,c-diamide:FMN oxidoreductase | FMNH2 + 2 Cob(II)yrinate diamide <=> FMN + 2 H+ + 2 Cob(I)yrinate diamide | cytoplasm | 1.16.8.1 | Propionibacterium_propionicum_F0230a.CDS.2409 | -
rxn00122_c0: ATP:FMN adenylyltransferase | ATP + FMN => PPi + FAD | cytoplasm | 2.7.7.2 | Propionibacterium_propionicum_F0230a.CDS.1316 | -
rxn00392_c0: ATP:riboflavin 5'-phosphotransferase | ATP + Riboflavin <=> ADP + FMN | cytoplasm | 2.7.1.26 | Propionibacterium_propionicum_F0230a.CDS.1316 | -
rxn03975_c0: FMNH2:NADP+ oxidoreductase | NADPH + FMN + H+ => NADP + FMNH2 | cytoplasm | 1.5.1.-, 1.5.1.29, 1.5.1.38 | Open_problem | -
rxnnew78_c0: BluB reaction, substitued with fumarate and succinate for presumed anaerobic reaction, balanced with water and H+ | 2 H2O + Fumarate + FMNH2 => Succinate + 2 H+ + D-Erythrose4-phosphate + Dimethylbenzimidazole + Dialurate | cytoplasm | - | Propionibacterium_propionicum_F0230a.CDS.2409 | -
rxn01333_c0: Sedoheptulose-7-phosphate:D-glyceraldehyde-3-phosphate | Glyceraldehyde3-phosphate + Sedoheptulose7-phosphate <=> D-fructose-6-phosphate + D-Erythrose4-phosphate | cytoplasm | 2.2.1.2 | Propionibacterium_propionicum_F0230a.CDS.124 or Propionibacterium_propionicum_F0230a.CDS.664 | -
rxn08118_c0: Allulose 6-phosphate epimerase | Allulose 6-phosphate <=> D-fructose-6-phosphate | cytoplasm | 5.1.3.- | Propionibacterium_propionicum_F0230a.CDS.1646 | -
rxn02897_c0: Nicotinate-nucleotide:dimethylbenzimidazole | Nicotinate ribonucleotide + Dimethylbenzimidazole <=> H+ + Niacin + alpha-Ribazole 5'-phosphate | cytoplasm | 2.4.2.21 | Propionibacterium_propionicum_F0230a.CDS.1153 | -
rxn01647_c0: Nicotinate D-ribonucleoside:orthophosphate ribosyltransferase | Phosphate + Nicotinate D-ribonucleoside <=> Niacin + Ribose 1-phosphate | cytoplasm | 2.4.2.1 | Propionibacterium_propionicum_F0230a.CDS.2419 or Propionibacterium_propionicum_F0230a.CDS.1177 | -
rxn01265_c0: Nicotinate D-ribonucleotide:pyrophosphate phosphoribosyltransferase | H+ + PRPP + Niacin => PPi + Nicotinate ribonucleotide | cytoplasm | 2.4.2.11 | Propionibacterium_propionicum_F0230a.CDS.1004 | -
rxn02155_c0: ATP:nicotinamide-nucleotide adenylyltransferase | ATP + Nicotinate ribonucleotide => PPi + Deamido-NAD | cytoplasm | 2.7.7.1, 2.7.7.18 | Propionibacterium_propionicum_F0230a.CDS.1858 | -
rxn00138_c0: Deamino-NAD+:ammonia ligase (AMP-forming) | ATP + NH3 + Deamido-NAD => NAD + PPi + AMP | cytoplasm | 6.3.1.5, 6.3.5.1 | Propionibacterium_propionicum_F0230a.CDS.2213 | -
rxn02400_c0: Nicotinate D-ribonucleotide phosphohydrolase | H2O + Nicotinate ribonucleotide => Phosphate + H+ + Nicotinate D-ribonucleoside | cytoplasm | 3.1.3.5 | Propionibacterium_propionicum_F0230a.CDS.300 or Propionibacterium_propionicum_F0230a.CDS.1790 or Propionibacterium_propionicum_F0230a.CDS.2764 | -
rxn05310_c0: NACUP | Niacin (S_cpd00218_ext) <=> Niacin (S_cpd00218_c0) | cytoplasm | - | Transporters_added_without_gene_assignment | -
rxn01138_c0: Adenosine:orthophosphate ribosyltransferase | Phosphate + H+ + Adenosine <=> Adenine + Ribose 1-phosphate | cytoplasm | 2.4.2.1 | Propionibacterium_propionicum_F0230a.CDS.2419 or Propionibacterium_propionicum_F0230a.CDS.1177 | -
rxn00139_c0: AMP:pyrophosphate phosphoribosyltransferase | PRPP + Adenine => PPi + AMP | cytoplasm | 2.4.2.7, 2.4.2.8 | Propionibacterium_propionicum_F0230a.CDS.1680 | -
rxn01859_c0: Deoxyadenosine:orthophosphate ribosyltransferase | Phosphate + H+ + Deoxyadenosine <=> Adenine + deoxyribose-1-phosphate | cytoplasm | 2.4.2.1 | Propionibacterium_propionicum_F0230a.CDS.2419 or Propionibacterium_propionicum_F0230a.CDS.1177 | -
rxn08013_c0: 5'-deoxyadenosine nuclosidase | H2O + 5'-Deoxyadenosine <=> Adenine + 5'-deoxyribose | cytoplasm | - | Open_problem | -
rxn05491_c0: adenine transport in via proton symport | H+ (S_cpd00067_ext) + Adenine (S_cpd00128_ext) <=> H+ (S_cpd00067_c0) + Adenine (S_cpd00128_c0) | cytoplasm | - | Transporters_added_without_gene_assignment | -
rxnnew77_c0: 5'-deoxyribose drain | 5'-deoxyribose (S_cpd15380_ext) <=> 5'-deoxyribose (S_cpd15380_c0) | cytoplasm | - | Transporters_added_without_gene_assignment | -
rxn01985_c0: Deoxyinosine:orthophosphate ribosyltransferase | Phosphate + H+ + Deoxyinosine <=> HYXN + deoxyribose-1-phosphate | cytoplasm | 2.4.2.1, 2.4.2.4 | Propionibacterium_propionicum_F0230a.CDS.2419 or Propionibacterium_propionicum_F0230a.CDS.1177 | -
rxn05201_c0: Hypoxanthine ion-coupled transport | H+ (S_cpd00067_ext) + HYXN (S_cpd00226_ext) <=> H+ (S_cpd00067_c0) + HYXN (S_cpd00226_c0) | cytoplasm | - | Propionibacterium_propionicum_F0230a.CDS.763 | -
rxn01358_c0: inosine:orthophosphate ribosyltransferase | Phosphate + H+ + Inosine <=> HYXN + Ribose 1-phosphate | cytoplasm | 2.4.2.1, 2.4.2.15 | Propionibacterium_propionicum_F0230a.CDS.2419 or Propionibacterium_propionicum_F0230a.CDS.1177 | -
rxn01646_c0: N-Ribosylnicotinamide:orthophosphate ribosyltransferase | Phosphate + N-Ribosylnicotinamide <=> Nicotinamide + Ribose 1-phosphate | cytoplasm | 2.4.2.1 | Propionibacterium_propionicum_F0230a.CDS.2419 or Propionibacterium_propionicum_F0230a.CDS.1177 | -
rxn00938_c0: Nicotinamide amidohydrolase | H2O + Nicotinamide => NH3 + Niacin | cytoplasm | 3.5.1.19, 3.5.1.4 | Propionibacterium_propionicum_F0230a.CDS.2051 | -
rxn00778_c0: D-Ribose 1,5-phosphomutase | Ribose 1-phosphate <=> ribose-5-phosphate | cytoplasm | 5.4.2.2, 5.4.2.7 | Open_problem | -
rxn01146_c0: Thymidine:orthophosphate deoxyribosyltransferase | Phosphate + H+ + Thymidine <=> Thymine + deoxyribose-1-phosphate | cytoplasm | 2.4.2.2, 2.4.2.4 | Propionibacterium_propionicum_F0230a.CDS.3245 | -
rxn03150_c0: alpha-ribazole 5-phosphate phosphatase | H2O + alpha-Ribazole 5'-phosphate => Phosphate + H+ + alpha-Ribazole | cytoplasm | 3.1.3.73 | Propionibacterium_propionicum_F0230a.CDS.424 | -
rxnnew79_c0: Dialurate by-product drain | Dialurate (S_cpdnew28_c0) <=> Dialurate (S_cpdnew28_ext) | cytoplasm | - | Transporters_added_without_gene_assignment | -
rxn03974_c0: FMNH2:NAD+ oxidoreductase | NADH + FMN + H+ => NAD + FMNH2 | cytoplasm | 1.5.1.-, 1.5.1.29, 1.5.1.39 | Open_problem | -
rxnnew76_c0: tRNA-dependent Asparagine biosynthesis | 2 H2O + 2 ATP + L-Aspartate + L-Glutamine => ADP + Phosphate + PPi + AMP + L-Glutamate + H+ + L-Asparagine | cytoplasm | - | Propionibacterium_propionicum_F0230a.CDS.1672 and Propionibacterium_propionicum_F0230a.CDS.1724 and Propionibacterium_propionicum_F0230a.CDS.1723 and Propionibacterium_propionicum_F0230a.CDS.1725 | -
rxn00342_c0: L-Asparagine amidohydrolase | H2O + L-Asparagine => NH3 + L-Aspartate | cytoplasm | 3.5.1.1, 3.5.1.38 | Propionibacterium_propionicum_F0230a.CDS.1079 | -
rxn00838_c0: IMP:L-aspartate ligase (GDP-forming) | GTP + L-Aspartate + IMP => Phosphate + GDP + 2 H+ + Adenylosuccinate | cytoplasm | 6.3.4.4 | Propionibacterium_propionicum_F0230a.CDS.507 | -
rxn00347_c0: L-Aspartate ammonia-lyase | L-Aspartate <=> NH3 + Fumarate | cytoplasm | 3.5.1.38, 4.3.1.1 | Propionibacterium_propionicum_F0230a.CDS.306 | -
rxnnew91_c0: EX asp L e | L-Aspartate (S_cpd00041_ext) + Fumarate (S_cpd00106_c0) <=> L-Aspartate (S_cpd00041_c0) + Fumarate (S_cpd00106_ext) | cytoplasm | - | Propionibacterium_propionicum_F0230a.CDS.1092 or Propionibacterium_propionicum_F0230a.CDS.1093 | -
rxn00337_c0: ATP:L-aspartate 4-phosphotransferase | ATP + L-Aspartate + H+ <=> ADP + 4-Phospho-L-aspartate | cytoplasm | 2.7.2.4 | Propionibacterium_propionicum_F0230a.CDS.2944 | -
rxn01643_c0: L-Aspartate-4-semialdehyde:NADP+ oxidoreductase (phosphorylating) | NADPH + 4-Phospho-L-aspartate => NADP + Phosphate + L-Aspartate4-semialdehyde | cytoplasm | 1.2.1.11 | Propionibacterium_propionicum_F0230a.CDS.453 | -
rxn01302_c0: L-Homoserine:NADP+ oxidoreductase | NADPH + H+ + L-Aspartate4-semialdehyde => NADP + L-Homoserine | cytoplasm | 1.1.1.3 | Propionibacterium_propionicum_F0230a.CDS.1438 | -
rxn01301_c0: L-Homoserine:NAD+ oxidoreductase | NAD + L-Homoserine <=> NADH + H+ + L-Aspartate4-semialdehyde | cytoplasm | 1.1.1.3 | Propionibacterium_propionicum_F0230a.CDS.1438 | -
rxn01300_c0: ATP:L-homoserine O-phosphotransferase | ATP + L-Homoserine <=> ADP + O-Phospho-L-homoserine | cytoplasm | 2.7.1.39 | Propionibacterium_propionicum_F0230a.CDS.1439 | -
rxn01069_c0: O-Phospho-L-homoserine phospho-lyase (adding water) | H2O + O-Phospho-L-homoserine => Phosphate + H+ + L-Threonine | cytoplasm | 4.2.3.1, 4.2.99.2 | Propionibacterium_propionicum_F0230a.CDS.2874 | -
rxn00737_c0: L-threonine ammonia-lyase | L-Threonine => NH3 + 2-Oxobutyrate | cytoplasm | 4.3.1.19 | Propionibacterium_propionicum_F0230a.CDS.2735 | -
rxn05940_c0: 2-oxobutanoate:ferredoxin 2-oxidoreductase (CoA-propionylating) | CoA + 2-Oxobutyrate + Oxidizedferredoxin <=> CO2 + H+ + Propionyl-CoA + Reducedferredoxin | cytoplasm | 1.2.7.1, 1.2.7.2 | Propionibacterium_propionicum_F0230a.CDS.779 | -
rxn00671_c0: 2-Methyl-3-oxopropanoate:NAD+ oxidoreductase (CoA-propanoylating) | NAD + CoA + 3-Oxo-2-methylpropanoate <=> NADH + CO2 + Propionyl-CoA | cytoplasm | 1.2.1.27 | Propionibacterium_propionicum_F0230a.CDS.202 | -
rxn09944_c0: methylmalonate-semialdehyde dehydrogenase (propanol) | NAD + CoA + Propanal <=> NADH + H+ + Propionyl-CoA | cytoplasm | 1.2.1.-, 1.2.1.87 | Propionibacterium_propionicum_F0230a.CDS.3065 | -
rxn04794_c0: Acetyl-CoA:formate C-acetyltransferase | CoA + 2-Oxobutyrate <=> Formate + Propionyl-CoA | cytoplasm | 2.3.1.-, 2.3.1.54 | Propionibacterium_propionicum_F0230a.CDS.744 and Propionibacterium_propionicum_F0230a.CDS.743 and Propionibacterium_propionicum_F0230a.CDS.742 | -
rxn03419_c0: Formamidopyrimidine nucleoside triphosphate 7,8-8,9-dihydrolase | H2O + Formamidopyrimidine nucleoside triphosphate <=> Formate + H+ + 2,5-Diaminopyrimidine nucleoside triphosphate | cytoplasm | 3.5.4.16 | Propionibacterium_propionicum_F0230a.CDS.430 | -
rxn05559_c0: formate transport in via proton symport | Formate (S_cpd00047_ext) + H+ (S_cpd00067_ext) <=> Formate (S_cpd00047_c0) + H+ (S_cpd00067_c0) | cytoplasm | - | Transporters_added_without_gene_assignment | -
rxn03421_c0: GTP 7,8-8,9-dihydrolase | 2,5-Diaminopyrimidine nucleoside triphosphate <=> 2,5-Diamino-6-(5'-triphosphoryl-3',4'-trihydroxy-2'-oxopentyl)- amino-4-oxopyrimidine | cytoplasm | 3.5.4.16 | Propionibacterium_propionicum_F0230a.CDS.430 | -
rxn03174_c0: 2-Amino-4-hydroxy-6-(erythro-1,2,3-trihydroxypropyl) | 2,5-Diamino-6-(5'-triphosphoryl-3',4'-trihydroxy-2'-oxopentyl)- amino-4-oxopyrimidine => H2O + 7,8-Dihydroneopterin 3'-triphosphate | cytoplasm | 3.5.4.16 | Propionibacterium_propionicum_F0230a.CDS.430 | -
rxn03167_c0: 2-Amino-4-hydroxy-6-(erythro-1,2,3-trihydroxypropyl) | 3 H2O + 7,8-Dihydroneopterin 3'-triphosphate => 3 Phosphate + 3 H+ + Dihydroneopterin | cytoplasm | 3.1.3.1 | Propionibacterium_propionicum_F0230a.CDS.2617 | -
rxn02504_c0: 2-Amino-4-hydroxy-6-(D-erythro-1,2,3-trihydroxypropyl)-7,8- | Dihydroneopterin <=> Glycolaldehyde + 6-hydroxymethyl dihydropterin | cytoplasm | 4.1.2.25 | Propionibacterium_propionicum_F0230a.CDS.432 | -
rxn09680_c0: Glycoaldehydye reversible transport | Glycolaldehyde (S_cpd00229_c0) => Glycolaldehyde (S_cpd00229_ext) | cytoplasm | - | Transporters_added_without_gene_assignment | -
rxn02200_c0: 2-Amino-4-hydroxy-6-hydroxymethyl-7,8-dihydropteridine:4- | ABEE + 6-hydroxymethyl dihydropterin <=> H2O + Dihydropteroate | cytoplasm | 2.5.1.15 | Propionibacterium_propionicum_F0230a.CDS.431 | -
rxn02503_c0: ATP:2-amino-4-hydroxy-6-hydroxymethyl-7,8-dihydropteridine | ATP + 6-hydroxymethyl dihydropterin => AMP + 2-Amino-4-hydroxy-6-hydroxymethyl-7-8-dihydropteridinediphosphate | cytoplasm | 2.7.6.3 | Propionibacterium_propionicum_F0230a.CDS.433 | -
rxn02201_c0: 2-Amino-4-hydroxy-6-hydroxymethyl-7,8-dihydropteridine- | ABEE + 2-Amino-4-hydroxy-6-hydroxymethyl-7-8-dihydropteridinediphosphate => PPi + Dihydropteroate | cytoplasm | 2.5.1.15 | Propionibacterium_propionicum_F0230a.CDS.431 | -
rxn01355_c0: Propanoyl-CoA:carbon-dioxide ligase (ADP-forming) | ATP + Propionyl-CoA + H2CO3 => ADP + Phosphate + H+ + D-methylmalonyl-CoA | cytoplasm | 6.4.1.3 | Propionibacterium_propionicum_F0230a.CDS.974 and (Propionibacterium_propionicum_F0230a.CDS.977 or Propionibacterium_propionicum_F0230a.CDS.962) | -
rxn01996_c0: (R)-2-Methyl-3-oxopropanoyl-CoA 2-epimerase | L-methylmalonyl-CoA <=> D-methylmalonyl-CoA | cytoplasm | 5.1.99.1 | Propionibacterium_propionicum_F0230a.CDS.1464 | -
rxn00670_c0: acetyl-CoA:phosphate acetyltransferase | Phosphate + H+ + Propionyl-CoA <=> CoA + Propionyl phosphate | cytoplasm | 2.3.1.-, 2.3.1.222, 2.3.1.8 | Propionibacterium_propionicum_F0230a.CDS.307 | -
rxn00985_c0: ATP:acetate phosphotransferase | ATP + H+ + Propionate <=> ADP + Propionyl phosphate | cytoplasm | 2.7.2.1, 2.7.2.15 | Propionibacterium_propionicum_F0230a.CDS.304 | -
rxnHYPOTHETICAL2_c0: Hypothetical reaction:menaquinone | 2 NAD + Reducedferredoxin + Menaquinol 8 => 2 NADH + Oxidizedferredoxin + Menaquinone 8 | cytoplasm | - | Propionibacterium_propionicum_F0230a.CDS.778 and Propionibacterium_propionicum_F0230a.CDS.780 | - Closed in the default model.
rxn05937_c0: Ferredoxin:NADP+ oxidoreductase | NADP + H+ + Reducedferredoxin <=> NADPH + Oxidizedferredoxin | cytoplasm | 1.18.1.2 | Propionibacterium_propionicum_F0230a.CDS.606 | -
rxn08336_c0: dihydroorotic acid (menaquinone-8) | S-Dihydroorotate + Menaquinone 8 => Orotate + Menaquinol 8 | cytoplasm | 1.3.3.1 | Propionibacterium_propionicum_F0230a.CDS.1655 | -
rxn01362_c0: Orotidine-5'-phosphate:pyrophosphate phosphoribosyltransferase | PRPP + Orotate => PPi + Orotidylic acid | cytoplasm | 2.4.2.10 | Propionibacterium_propionicum_F0230a.CDS.944 | -
rxn00710_c0: Orotidine-5'-phosphate carboxy-lyase | H+ + Orotidylic acid => CO2 + UMP | cytoplasm | 4.1.1.23 | Propionibacterium_propionicum_F0230a.CDS.1654 | -
rxn10806_c0: cytochrome oxidase bd (menaquinol-8: 2 protons) | 0.5 O2 + 2 H+ + Menaquinol 8 => H2O + 2 H+ + Menaquinone 8 | cytoplasm | - | Propionibacterium_propionicum_F0230a.CDS.285 and Propionibacterium_propionicum_F0230a.CDS.286 | -
rxn08971_c0: NADH dehydrogenase (menaquinone-8 & 0 protons) | NADH + H+ + Menaquinone 8 => NAD + Menaquinol 8 | cytoplasm | 1.6.5.3 | Propionibacterium_propionicum_F0230a.CDS.427 or Propionibacterium_propionicum_F0230a.CDS.2871 | -
rxn10121_c0: Nitrate reductase (Menaquinol-8) | 2 H+ + Nitrate + Menaquinol 8 => H2O + 2 H+ + Nitrite + Menaquinone 8 | cytoplasm | - | Propionibacterium_propionicum_F0230a.CDS.815 and Propionibacterium_propionicum_F0230a.CDS.818 and Propionibacterium_propionicum_F0230a.CDS.816 and Propionibacterium_propionicum_F0230a.CDS.817 | -
rxn05625_c0: nitrite transport in via proton symport | H+ (S_cpd00067_ext) + Nitrite (S_cpd00075_ext) <=> H+ (S_cpd00067_c0) + Nitrite (S_cpd00075_c0) | cytoplasm | - | Propionibacterium_propionicum_F0230a.CDS.812 | -
rxn05890_c0: Reduced azurin:oxygen oxidoreductase | H2O + NO + Oxidized azurin <=> 2 H+ + Nitrite + Reduced azurin | cytoplasm | 1.7.2.1 | Propionibacterium_propionicum_F0230a.CDS.854 | -
rxnnew97_c0: ammonia:ferricytochrome-c oxidoreductase | 2 H2O + NH3 + 3 FAD <=> 2 H+ + Nitrite + 3 FADH2 | cytoplasm | - | Propionibacterium_propionicum_F0230a.CDS.1997 | -
rxn08978_c0: NADPH Quinone Reductase (Menaquinone-8) | NADPH + H+ + Menaquinone 8 => NADP + Menaquinol 8 | cytoplasm | 1.6.99.6 | Propionibacterium_propionicum_F0230a.CDS.2871 or Propionibacterium_propionicum_F0230a.CDS.3030 | -
rxn10123_c0: NADH dehydrogenase (menaquinone-8 & 2 protons) | NADH + 3 H+ + Menaquinone 8 => NAD + 2 H+ + Menaquinol 8 | cytoplasm | 1.6.5.3 | Propionibacterium_propionicum_F0230a.CDS.2444 and Propionibacterium_propionicum_F0230a.CDS.2443 and Propionibacterium_propionicum_F0230a.CDS.2445 and Propionibacterium_propionicum_F0230a.CDS.2441 and Propionibacterium_propionicum_F0230a.CDS.2450 and Propionibacterium_propionicum_F0230a.CDS.2447 and Propionibacterium_propionicum_F0230a.CDS.2453 and Propionibacterium_propionicum_F0230a.CDS.2446 and Propionibacterium_propionicum_F0230a.CDS.2442 and Propionibacterium_propionicum_F0230a.CDS.2449 and Propionibacterium_propionicum_F0230a.CDS.2448 and Propionibacterium_propionicum_F0230a.CDS.2452 and Propionibacterium_propionicum_F0230a.CDS.2454 and Propionibacterium_propionicum_F0230a.CDS.2451 | -
rxn08793_c0: L-Lactate dehydrogenase (menaquinone) | L-Lactate + Menaquinone 8 => Pyruvate + Menaquinol 8 | cytoplasm | 1.1.2.3 | (Propionibacterium_propionicum_F0230a.CDS.1314 and Propionibacterium_propionicum_F0230a.CDS.1315 and Propionibacterium_propionicum_F0230a.CDS.1313) or Propionibacterium_propionicum_F0230a.CDS.1630 | -
rxnnew95_c0: 1-hydroxy-2-methyl-2-(E)-butenyl 4-diphosphate reductase (dmpp) | 2 H+ + 1-Hydroxy-2-methyl-2-butenyl 4-diphosphate + Reducedferredoxin => H2O + DMAPP + Oxidizedferredoxin | cytoplasm | - | Propionibacterium_propionicum_F0230a.CDS.2738 | -
rxn00830_c0: Isopentenyl-diphosphate delta3-delta2-isomerase | Isopentenyldiphosphate <=> DMAPP | cytoplasm | 5.3.3.2 | Propionibacterium_propionicum_F0230a.CDS.719 or Propionibacterium_propionicum_F0230a.CDS.802 | -
rxn01213_c0: Dimethylallyl-diphosphate:isopentenyl-diphosphate | Isopentenyldiphosphate + DMAPP => PPi + Geranyldiphosphate | cytoplasm | 2.5.1.1 | Propionibacterium_propionicum_F0230a.CDS.2099 | -
rxn01466_c0: Geranyl-diphosphate:isopentenyl-diphosphate geranyltrans-transferase | Isopentenyldiphosphate + Geranyldiphosphate => PPi + Farnesyldiphosphate | cytoplasm | 2.5.1.10 | Propionibacterium_propionicum_F0230a.CDS.2440 or Propionibacterium_propionicum_F0230a.CDS.2099 | -
rxn01486_c0: trans,trans-Farnesyl-diphosphate:isopentenyl-diphosphate | Isopentenyldiphosphate + Farnesyldiphosphate => PPi + Geranylgeranyl diphosphate | cytoplasm | 2.5.1.29 | Propionibacterium_propionicum_F0230a.CDS.2440 or Propionibacterium_propionicum_F0230a.CDS.2099 | -
rxn05287_c0: GGTT | Isopentenyldiphosphate + Geranylgeranyl diphosphate => PPi + pendp | cytoplasm | 2.5.1.81 | Propionibacterium_propionicum_F0230a.CDS.2440 | -
rxn03892_c0: PPTT | Isopentenyldiphosphate + pendp => PPi + all-trans-Hexaprenyl diphosphate | cytoplasm | 2.5.1.-, 2.5.1.33 | Propionibacterium_propionicum_F0230a.CDS.2440 | -
rxn03891_c0: trans-hexaprenyltranstransferase | Isopentenyldiphosphate + all-trans-Hexaprenyl diphosphate => PPi + all-trans-Heptaprenyl diphosphate | cytoplasm | 2.5.1.-, 2.5.1.30 | Propionibacterium_propionicum_F0230a.CDS.2440 | -
rxn12008_c0: rxn12008 | Isopentenyldiphosphate + all-trans-Heptaprenyl diphosphate => PPi + Farnesylfarnesylgeraniol | cytoplasm | 2.5.1.- | Propionibacterium_propionicum_F0230a.CDS.2440 | -
rxn05028_c0: (E)-octaprenyl-diphosphate:isopentenyl-diphosphate | Isopentenyldiphosphate + Farnesylfarnesylgeraniol => PPi + Solanesyl diphosphate | cytoplasm | 2.5.1.-, 2.5.1.84, 2.5.1.85 | Propionibacterium_propionicum_F0230a.CDS.2440 | -
rxn10093_c0: 1,4-dihydroxy-2-naphthoate octaprenyltransferase | 1-4-Dihydroxy-2-naphthoate + Farnesylfarnesylgeraniol => CO2 + PPi + H+ + 2-Demethylmenaquinone 8 | cytoplasm | - | Open_problem | -
rxnnew48_c0: (2E,6Z)-farnesyl diphosphate synthase (EC 2.5.1.68) | Isopentenyldiphosphate + Geranyldiphosphate => PPi + 2-cis,6-trans-Farnesyl diphosphate | cytoplasm | - | Propionibacterium_propionicum_F0230a.CDS.2746 | -
rxnnew71_c0: Menaquinone-9(4H) biosynthesis | 2 NADPH + S-Adenosyl-L-methionine + 7 Isopentenyldiphosphate + Geranyldiphosphate + 1-4-Dihydroxy-2-naphthoate => 2 NADP + CO2 + 8 PPi + S-Adenosyl-homocysteine + Menaquinol-9(4H) | cytoplasm | - | Propionibacterium_propionicum_F0230a.CDS.2471 and Propionibacterium_propionicum_F0230a.CDS.2440 | -
rxn02775_c0: S-Adenosyl-L-methionine:precorrin-4 C20-methyltransferase | S-Adenosyl-L-methionine + H+ + Precorrin 2 <=> S-Adenosyl-homocysteine + Precorrin 3A | cytoplasm | 2.1.1.130 | Propionibacterium_propionicum_F0230a.CDS.407 | -
rxn03514_c0: S-adenosyl-L-methionine:precorrin-4 C11 methyltransferase | S-Adenosyl-L-methionine + Precorrin 4 <=> S-Adenosyl-homocysteine + H+ + Precorrin 5 | cytoplasm | 2.1.1.133 | Propionibacterium_propionicum_F0230a.CDS.406 | -
rxn03491_c0: S-Adenosyl-L-methionine:1-precorrin-6Y C5,15-methyltransferase | 2 S-Adenosyl-L-methionine + Precorrin 6B <=> CO2 + 2 S-Adenosyl-homocysteine + 2 H+ + Precorrin 8 | cytoplasm | 2.1.1.132 | Propionibacterium_propionicum_F0230a.CDS.1288 | -
rxn00141_c0: S-Adenosyl-L-homocysteine hydrolase | H2O + S-Adenosyl-homocysteine <=> Homocysteine + Adenosine | cytoplasm | 3.3.1.1 | Propionibacterium_propionicum_F0230a.CDS.999 | -
rxn00693_c0: 5-Methyltetrahydrofolate:L-homocysteine S-methyltransferase | Homocysteine + 5-Methyltetrahydrofolate <=> L-Methionine + Tetrahydrofolate | cytoplasm | 2.1.1.13 | Propionibacterium_propionicum_F0230a.CDS.1640 | -
rxn06077_c0: L-methionine:oxidized-thioredoxin S-oxidoreductase | H2O + L-Methionine + trdox <=> L-Methionine S-oxide + trdrd | cytoplasm | 1.8.4.13, 1.8.4.14 | Propionibacterium_propionicum_F0230a.CDS.541 | -
rxn09296_c0: hydrogen peroxide reductase (thioredoxin) | H2O2 + trdrd => 2 H2O + trdox | cytoplasm | 1.11.1.- | Propionibacterium_propionicum_F0230a.CDS.777 or Propionibacterium_propionicum_F0230a.CDS.3258 | -
rxn05289_c0: TRDR | NADPH + H+ + trdox <=> NADP + trdrd | cytoplasm | 1.6.4.5, 1.8.1.9 | Propionibacterium_propionicum_F0230a.CDS.3257 | -
rxn05234_c0: Ribonucleotide reductase: GTP | GTP + trdrd => H2O + dGTP + trdox | cytoplasm | 1.17.4.2 | Open_problem | -
rxnnew75_c0: Propionibacterium DNA biosynthesis | 4.457 ATP + 0.5569 dATP + 1.0674 dGTP + 1.0674 dCTP + 0.5569 TTP => 4.457 ADP + 4.457 Phosphate + 3.2486 PPi + DNA | cytoplasm | - | - | -
rxn07438_c0: peptide-methionine:thioredoxin-disulfide S-oxidoreductase | H2O + trdox + Peptide-L-methionine <=> trdrd + Peptide-L-methionine (R)-S-oxide | cytoplasm | 1.8.4.12 | Propionibacterium_propionicum_F0230a.CDS.1587 | -
rxn05235_c0: Ribonucleotide reductase: CTP | CTP + trdrd => H2O + dCTP + trdox | cytoplasm | 1.17.4.2 | Open_problem | -
rxn01672_c0: dCTP aminohydrolase | H2O + H+ + dCTP => NH3 + dUTP | cytoplasm | 3.5.4.13 | Propionibacterium_propionicum_F0230a.CDS.2921 | -
rxn01519_c0: dUTP nucleotidohydrolase | H2O + dUTP => PPi + dUMP | cytoplasm | 3.6.1.19, 3.6.1.23 | Propionibacterium_propionicum_F0230a.CDS.1572 | -
rxn01520_c0: 5,10-Methylenetetrahydrofolate:dUMP C-methyltransferase | 5-10-Methylenetetrahydrofolate + dUMP => dTMP + Dihydrofolate | cytoplasm | 2.1.1.45 | Propionibacterium_propionicum_F0230a.CDS.1010 | -
rxn01513_c0: ATP:dTMP phosphotransferase | ATP + dTMP <=> ADP + dTDP | cytoplasm | 2.7.4.12, 2.7.4.13, 2.7.4.9 | Propionibacterium_propionicum_F0230a.CDS.2754 | -
rxn10060_c0: NAD kinase (dTTP) | NAD + TTP <=> NADP + dTDP | cytoplasm | 2.7.1.23 | Propionibacterium_propionicum_F0230a.CDS.2053 | -
rxn01145_c0: Thymidylate 5'-phosphohydrolase | H2O + dTMP => Phosphate + H+ + Thymidine | cytoplasm | 3.1.3.35, 3.1.3.5 | Propionibacterium_propionicum_F0230a.CDS.300 or Propionibacterium_propionicum_F0230a.CDS.1790 or Propionibacterium_propionicum_F0230a.CDS.2764 | -
rxn01143_c0: ATP:thymidine 5'-phosphotransferase | ATP + Thymidine <=> ADP + dTMP | cytoplasm | 2.7.1.21 | Propionibacterium_propionicum_F0230a.CDS.1568 | -
rxn01521_c0: 5'-nucleotidase (dUMP) | H2O + dUMP => Phosphate + H+ + Deoxyuridine | cytoplasm | 3.1.3.5 | Propionibacterium_propionicum_F0230a.CDS.300 or Propionibacterium_propionicum_F0230a.CDS.1790 or Propionibacterium_propionicum_F0230a.CDS.2764 | -
rxn01518_c0: ATP:deoxyuridine 5'-phosphotransferase | ATP + Deoxyuridine <=> ADP + dUMP | cytoplasm | 2.7.1.21 | Propionibacterium_propionicum_F0230a.CDS.1568 | -
rxn05059_c0: dCTP aminohydrolase (dUMP-forming) | 2 H2O + H+ + dCTP => PPi + NH3 + dUMP | cytoplasm | 3.5.4.30 | Propionibacterium_propionicum_F0230a.CDS.2921 | -
rxn05233_c0: Ribonucleotide reductase: GDP | GDP + trdrd => H2O + dGDP + trdox | cytoplasm | 1.17.4.1 | Open_problem | -
rxn01509_c0: ATP:(d)GMP phosphotransferase | ATP + dGMP <=> ADP + dGDP | cytoplasm | 2.7.4.12, 2.7.4.8 | Propionibacterium_propionicum_F0230a.CDS.1652 | -
rxn05231_c0: Ribonucleotide reductase: ADP | ADP + trdrd => H2O + dADP + trdox | cytoplasm | 1.17.4.1 | Open_problem | -
rxn00126_c0: ATP:L-methione S-adenosyltransferase | H2O + ATP + L-Methionine => Phosphate + PPi + S-Adenosyl-L-methionine | cytoplasm | 2.5.1.6 | Propionibacterium_propionicum_F0230a.CDS.1650 | -
rxn08180_c0: Biotin synthase | S-Adenosyl-L-methionine + S + Dethiobiotin => L-Methionine + H+ + BIOT + 5'-Deoxyadenosine | cytoplasm | 2.8.1.6 | Propionibacterium_propionicum_F0230a.CDS.1034 | -
rxn03052_c0: 5-Methyltetrahydropteroyltri-L-glutamate:L-homocysteine | Homocysteine + 5-Methyltetrahydropteroyltri-L-glutamate <=> L-Methionine + Tetrahydropteroyltri-L-glutamate | cytoplasm | 2.1.1.14 | Propionibacterium_propionicum_F0230a.CDS.1640 | -
rxn04704_c0: coproporphyrinogen-III:S-adenosyl-L-methionine | 2 S-Adenosyl-L-methionine + CoproporphyrinogenIII <=> 2 CO2 + 2 L-Methionine + ProtoporphyrinogenIX + 2 5'-Deoxyadenosine | cytoplasm | 1.3.98.3, 1.3.99.22 | Propionibacterium_propionicum_F0230a.CDS.1779 | -
rxn02304_c0: Protoporphyrinogen-IX:oxygen oxidoreductase | 3 O2 + 2 ProtoporphyrinogenIX => 6 H2O + 2 Protoporphyrin | cytoplasm | 1.3.3.4 | Propionibacterium_propionicum_F0230a.CDS.1839 | -
rxn00224_c0: Protoporphyrin ferro-lyase | Protoporphyrin + Fe2+ <=> Heme + 2 H+ | cytoplasm | 4.99.1.1 | Propionibacterium_propionicum_F0230a.CDS.1842 | -
rxn02733_c0: Mg-protoporphyrin IX magnesium-lyase | H2O + ATP + Mg + Protoporphyrin <=> ADP + Phosphate + 3 H+ + Mg-protoporphyrin IX | cytoplasm | 6.6.1.1 | Propionibacterium_propionicum_F0230a.CDS.2996 | -
rxn02303_c0: Coproporphyrinogen:oxygen oxidoreductase(decarboxylating) | O2 + 2 H+ + CoproporphyrinogenIII <=> 2 H2O + 2 CO2 + ProtoporphyrinogenIX | cytoplasm | 1.3.3.3 | Propionibacterium_propionicum_F0230a.CDS.1779 | -
rxn02287_c0: S-Adenosyl-L-methionine:uroporphyrin-III C-methyltransferase | 2 S-Adenosyl-L-methionine + UroporphyrinogenIII <=> 2 S-Adenosyl-homocysteine + 2 H+ + Precorrin 2 | cytoplasm | 2.1.1.107 | Propionibacterium_propionicum_F0230a.CDS.1291 or Propionibacterium_propionicum_F0230a.CDS.404 or Propionibacterium_propionicum_F0230a.CDS.455 | -
rxn04046_c0: S-adenosyl-L-methionine:cobalt-factor-II C20-methyltransferase | S-Adenosyl-L-methionine + Cobalt-precorrin 2 <=> S-Adenosyl-homocysteine + H+ + Cobalt-precorrin 3 | cytoplasm | 2.1.1.151 | Propionibacterium_propionicum_F0230a.CDS.407 | -
rxn04047_c0: precorrin-3B C17-methyltransferase | S-Adenosyl-L-methionine + Cobalt-precorrin 3 <=> S-Adenosyl-homocysteine + H+ + Cobalt-precorrin 4 | cytoplasm | 2.1.1.131 | Propionibacterium_propionicum_F0230a.CDS.405 | -
rxn04048_c0: cobalt-precorrin-4 methyltransferase | S-Adenosyl-L-methionine + Cobalt-precorrin 4 <=> S-Adenosyl-homocysteine + Cobalt-precorrin 5 | cytoplasm | 2.1.1.133 | Propionibacterium_propionicum_F0230a.CDS.406 | -
rxn07587_c0: rxn07587 | S-Adenosyl-L-methionine + Cobalt-precorrin 5B <=> S-Adenosyl-homocysteine + H+ + Cobalt-precorrin 6 | cytoplasm | 2.1.1.195 | Propionibacterium_propionicum_F0230a.CDS.410 | -
rxn07588_c0: rxn07588 | S-Adenosyl-L-methionine + Cobalt-precorrin 6B <=> S-Adenosyl-homocysteine + H+ + Cobalt-precorrin 7 | cytoplasm | 2.1.1.-, 2.1.1.132 | Propionibacterium_propionicum_F0230a.CDS.405 | -
rxn07589_c0: rxn07589 | S-Adenosyl-L-methionine + Cobalt-precorrin 7 <=> CO2 + S-Adenosyl-homocysteine + Cobalt-precorrin 8 | cytoplasm | 2.1.1.196 | Propionibacterium_propionicum_F0230a.CDS.1288 | -
rxn04052_c0: precorrin-8X methylmutase | Cobalt-precorrin 8 <=> Cobyrinate | cytoplasm | 5.4.1.2, 5.4.99.60 | Propionibacterium_propionicum_F0230a.CDS.408 or Propionibacterium_propionicum_F0230a.CDS.1275 | -
rxn04050_c0: precorrin-6A reductase | NADPH + H+ + Cobalt-precorrin 6 <=> NADP + Cobalt-precorrin 6B | cytoplasm | 1.3.1.54 | Propionibacterium_propionicum_F0230a.CDS.1293 | -
rxn07586_c0: rxn07586 | H2O + Cobalt-precorrin 5 <=> H+ + Acetaldehyde + Cobalt-precorrin 5B | cytoplasm | 3.7.1.12 | Propionibacterium_propionicum_F0230a.CDS.405 | -
rxn00543_c0: Ethanol:NAD+ oxidoreductase | NAD + Ethanol <=> NADH + H+ + Acetaldehyde | cytoplasm | 1.1.1.1, 1.1.1.71 | Propionibacterium_propionicum_F0230a.CDS.3047 or Propionibacterium_propionicum_F0230a.CDS.2006 or Propionibacterium_propionicum_F0230a.CDS.245 | -
rxn02774_c0: S-Adenosyl-L-methionine:uroporphyrin-III C-methyltransferase | NAD + Precorrin 2 <=> NADH + H+ + Sirohydrochlorin | cytoplasm | 1.3.1.76 | Propionibacterium_propionicum_F0230a.CDS.1291 or Propionibacterium_propionicum_F0230a.CDS.404 or Propionibacterium_propionicum_F0230a.CDS.455 | -
rxn02056_c0: S-Adenosyl-L-methionine:uroporphyrin-III C-methyltransferase | 2 H+ + Siroheme <=> Sirohydrochlorin + Fe2+ | cytoplasm | 4.99.1.4 | Propionibacterium_propionicum_F0230a.CDS.1588 | -
rxn04045_c0: sirohydrochlorin cobalt-lyase | 2 H+ + Co2+ + Sirohydrochlorin <=> Cobalt-precorrin 2 | cytoplasm | 4.99.1.3 | Propionibacterium_propionicum_F0230a.CDS.404 | -
rxn00056_c0: Fe(II):oxygen oxidoreductase | O2 + 4 H+ + 4 Fe2+ => 2 H2O + 4 fe3 | cytoplasm | 1.16.3.1 | Propionibacterium_propionicum_F0230a.CDS.3241 | -
rxn00068_c0: NADH:Fe2+ oxidoreductase | NAD + H+ + 2 Fe2+ <=> NADH + 2 fe3 | cytoplasm | 1.16.1.7 | Open_problem | -
rxnnew69_c0: 2Fe2S iron sulfur cluster synthesis | H2O + ATP + 2 L-Cysteine + FADH2 + 2 Fe2+ => ADP + Phosphate + FAD + 2 L-Alanine + 3 H+ + 2Fe2S | cytoplasm | - | Propionibacterium_propionicum_F0230a.CDS.1114 and Propionibacterium_propionicum_F0230a.CDS.1117 and Propionibacterium_propionicum_F0230a.CDS.1115 and Propionibacterium_propionicum_F0230a.CDS.1118 | -
rxnnew70_c0: 4Fe4S iron sulfur cluster synthesis | 2 H2O + 2 ATP + 4 L-Cysteine + 3 FADH2 + 4 Fe2+ => 2 ADP + 2 Phosphate + 3 FAD + 4 L-Alanine + 8 H+ + 4Fe4S | cytoplasm | - | Propionibacterium_propionicum_F0230a.CDS.1114 and Propionibacterium_propionicum_F0230a.CDS.1117 and Propionibacterium_propionicum_F0230a.CDS.1115 and Propionibacterium_propionicum_F0230a.CDS.1118 | -
rxn04674_c0: rxn04674 | S-Adenosyl-L-methionine + Demethylphylloquinone => S-Adenosyl-homocysteine + H+ + Vitamin K1 | cytoplasm | 2.1.1.163 | Propionibacterium_propionicum_F0230a.CDS.2463 | -
rxn06600_c0: S-aminomethyldihydrolipoylprotein:(6S)-tetrahydrofolate | Tetrahydrofolate + S-Aminomethyldihydrolipoylprotein => NH3 + 5-10-Methylenetetrahydrofolate + Dihydrolipolprotein | cytoplasm | 2.1.2.10 | Propionibacterium_propionicum_F0230a.CDS.1941 and Propionibacterium_propionicum_F0230a.CDS.1940 | -
rxn00907_c0: 5,10-methylenetetrahydrofolate:NADP+ oxidoreductase | NADP + 5-10-Methylenetetrahydrofolate <=> NADPH + 5-10-Methenyltetrahydrofolate | cytoplasm | 1.5.1.5 | Propionibacterium_propionicum_F0230a.CDS.2146 | -
rxn01211_c0: 5,10-Methenyltetrahydrofolate 5-hydrolase(decyclizing) | H2O + 5-10-Methenyltetrahydrofolate <=> H+ + 10-Formyltetrahydrofolate | cytoplasm | 3.5.4.9 | Propionibacterium_propionicum_F0230a.CDS.2146 | -
rxn00691_c0: 10-Formyltetrahydrofolate amidohydrolase | H2O + 10-Formyltetrahydrofolate => Formate + H+ + Tetrahydrofolate | cytoplasm | 3.5.1.10 | Propionibacterium_propionicum_F0230a.CDS.1159 | -
rxn04954_c0: 5-methyltetrahydrofolate:NAD+ oxidoreductase | NAD + 5-Methyltetrahydrofolate <=> NADH + H+ + 5-10-Methylenetetrahydrofolate | cytoplasm | 1.5.1.20 | Propionibacterium_propionicum_F0230a.CDS.2097 | -
rxn00910_c0: 5-methyltetrahydrofolate:NADP+ oxidoreductase | NADP + 5-Methyltetrahydrofolate <=> NADPH + H+ + 5-10-Methylenetetrahydrofolate | cytoplasm | 1.5.1.20 | Propionibacterium_propionicum_F0230a.CDS.2097 | -
rxn06493_c0: dihydrolipoylprotein:NAD+ oxidoreductase | NAD + Dihydrolipolprotein <=> NADH + H+ + Lipoylprotein | cytoplasm | 1.8.1.4 | Propionibacterium_propionicum_F0230a.CDS.1613 or Propionibacterium_propionicum_F0230a.CDS.1941 | -
rxn06377_c0: glycine:lipoylprotein oxidoreductase (decarboxylating and | Glycine + H+ + Lipoylprotein => CO2 + S-Aminomethyldihydrolipoylprotein | cytoplasm | 1.4.4.2 | Propionibacterium_propionicum_F0230a.CDS.1942 | -
rxnnew80_c0: Homocysteine transport | Homocysteine (S_cpd00135_c0) <=> Homocysteine (S_cpd00135_ext) | cytoplasm | - | Transporters_added_without_gene_assignment | -
rxn01137_c0: Adenosine aminohydrolase | H2O + H+ + Adenosine => NH3 + Inosine | cytoplasm | 3.5.4.4 | Propionibacterium_propionicum_F0230a.CDS.1167 | -
rxn03512_c0: Precorrin 8X 11,12-methylmutase | H+ + Precorrin 8 <=> Hydrogenobyrinate | cytoplasm | 5.4.1.2, 5.4.99.61 | Propionibacterium_propionicum_F0230a.CDS.408 or Propionibacterium_propionicum_F0230a.CDS.1275 | -
rxnnew96_c0: isopentenyl-diphosphate:NAD(P)+ oxidoreductase | 2 H+ + 1-Hydroxy-2-methyl-2-butenyl 4-diphosphate + Reducedferredoxin => H2O + Isopentenyldiphosphate + Oxidizedferredoxin | cytoplasm | - | Propionibacterium_propionicum_F0230a.CDS.2738 | -
rxn12777_c0: 2-Oxobutanoate dehydrogenase, cytosolic | NAD + CoA + 2-Oxobutyrate => NADH + CO2 + Propionyl-CoA | cytoplasm | 1.2.1.M8 | Propionibacterium_propionicum_F0230a.CDS.1524 and Propionibacterium_propionicum_F0230a.CDS.2142 and (Propionibacterium_propionicum_F0230a.CDS.1613 or Propionibacterium_propionicum_F0230a.CDS.929 or Propionibacterium_propionicum_F0230a.CDS.2141 or Propionibacterium_propionicum_F0230a.CDS.670) | -
rxn03194_c0: (S)-2-Aceto-2-hydroxybutanoate pyruvate-lyase (carboxylating) | 2-Oxobutyrate + 2-Hydroxyethyl-ThPP <=> TPP + 2-Aceto-2-hydroxybutanoate | cytoplasm | 2.2.1.6 | Propionibacterium_propionicum_F0230a.CDS.1370 and Propionibacterium_propionicum_F0230a.CDS.1371 | -
rxn07430_c0: rxn07430 | TPP + H+ + 3-Methyl-2-oxobutanoate => CO2 + 2-Methyl-1-hydroxypropyl-TPP | cytoplasm | 1.2.4.4 | Propionibacterium_propionicum_F0230a.CDS.331 and Propionibacterium_propionicum_F0230a.CDS.332 | -
rxn07431_c0: rxn07431 | Lipoamide + 2-Methyl-1-hydroxypropyl-TPP <=> TPP + S-(2-Methylpropionyl)-dihydrolipoamide | cytoplasm | 1.2.4.4 | Propionibacterium_propionicum_F0230a.CDS.331 | -
rxn07434_c0: rxn07434 | TPP + H+ + 3MOP => CO2 + 2-Methyl-1-hydroxybutyl-TPP | cytoplasm | 1.2.4.4 | Propionibacterium_propionicum_F0230a.CDS.332 | -
rxn07435_c0: rxn07435 | Lipoamide + 2-Methyl-1-hydroxybutyl-TPP <=> TPP + S-(2-Methylbutanoyl)-dihydrolipoamide-E | cytoplasm | 1.2.4.4 | Propionibacterium_propionicum_F0230a.CDS.331 and Propionibacterium_propionicum_F0230a.CDS.332 | -
rxn07432_c0: rxn07432 | TPP + H+ + 4MOP => CO2 + 3-Methyl-1-hydroxybutyl-TPP | cytoplasm | 1.2.4.4 | Propionibacterium_propionicum_F0230a.CDS.331 and Propionibacterium_propionicum_F0230a.CDS.332 | -
rxn07433_c0: rxn07433 | Lipoamide + 3-Methyl-1-hydroxybutyl-TPP <=> TPP + S-(3-Methylbutanoyl)-dihydrolipoamide-E | cytoplasm | 1.2.4.4 | Propionibacterium_propionicum_F0230a.CDS.331 and Propionibacterium_propionicum_F0230a.CDS.332 | -
rxn00436_c0: Thiamin diphosphate phosphohydrolase | H2O + TPP => Phosphate + H+ + Thiamine phosphate | cytoplasm | 3.6.1.15 | Propionibacterium_propionicum_F0230a.CDS.1009 | -
rxn06586_c0: 3-methylbutanoyl-CoA:enzyme N6-(dihydrolipoyl)lysine | Dihydrolipoamide + Isovaleryl-CoA <=> CoA + S-(3-Methylbutanoyl)-dihydrolipoamide-E | cytoplasm | 2.3.1.168 | Propionibacterium_propionicum_F0230a.CDS.333 or Propionibacterium_propionicum_F0230a.CDS.1459 or Propionibacterium_propionicum_F0230a.CDS.2142 | -
rxn06335_c0: (S)-2-methylbutanoyl-CoA:enzyme N6-(dihydrolipoyl)lysine | Dihydrolipoamide + 2-Methylbutyryl-CoA <=> CoA + S-(2-Methylbutanoyl)-dihydrolipoamide-E | cytoplasm | 2.3.1.168 | Propionibacterium_propionicum_F0230a.CDS.333 or Propionibacterium_propionicum_F0230a.CDS.1459 or Propionibacterium_propionicum_F0230a.CDS.2142 | -
rxn01925_c0: 2-methylpropanoyl-CoA:enzyme N6-(dihydrolipoyl)lysine | Dihydrolipoamide + Isobutyryl-CoA <=> CoA + S-(2-Methylpropionyl)-dihydrolipoamide | cytoplasm | 2.3.1.168 | Propionibacterium_propionicum_F0230a.CDS.332 | -
rxn03436_c0: (S)-2-Aceto-2-hydroxybutanoate:NADP+ oxidoreductase (isomerizing) | 2-Aceto-2-hydroxybutanoate <=> (R)-3-Hydroxy-3-methyl-2-oxopentanoate | cytoplasm | 1.1.1.86, 5.4.99.3 | Propionibacterium_propionicum_F0230a.CDS.1372 | -